Purine metabolism in Gardnerella vaginalis 409-05
Subsystem of 553190.4 (emmamglass/Gardnerella_Pangenome), a genome-scale metabolic model of Gardnerella vaginalis 409-05. It holds 70 reactions and 76 genes.
The model file names no subsystems; reactions are grouped by the subsystem or pathway that their identifiers have in BiGG, VMH, KEGG or MetaCyc, so a group may be only a fragment of its pathway.
The model names genes by KEGG entries, such as mbur:EQU24_09900. These are probably homologs, not this organism's own genes.

- H2O + ATP => ADP + Phosphate + H+ in the cytosol. 3.6.4.9-RXN (EC 3.6.1.15, 3.6.1.3, 3.6.1.5), encoded by mbur:EQU24_09900 or cmq:B840_02390 or cki:Calkr_2296 or opr:Ocepr_0567 or gva:HMPREF0424_0629.
- PPi => dATP in the cytosol. Deoxyadenosine 5'-Triphosphate:Dna Deoxynucleotidyltransferase (Dna-Directed) (EC 2.7.7.7), encoded by gva:HMPREF0424_0468 or brm:Bmur_2247 or gva:HMPREF0424_0044 or sphd:HY78_02190 or sti:Sthe_0940 or hho:HydHO_0530 or gva:HMPREF0424_1114 or gva:HMPREF0424_1271 or gva:HMPREF0424_0617 or gva:HMPREF0424_0126 or gva:HMPREF0424_0941.
- Phosphoenolpyruvate + H+ + dADP <=> Pyruvate + dATP in the cytosol. dATP:pyruvate 2-O-phosphotransferase (EC 2.7.1.40), encoded by gva:HMPREF0424_0607.
- GDP + Phosphoenolpyruvate + H+ <=> Pyruvate + GTP in the cytosol. GTP:pyruvate 2-O-phosphotransferase (EC 2.7.1.40), encoded by gva:HMPREF0424_0607.
- Phosphoenolpyruvate + H+ + dGDP <=> Pyruvate + dGTP in the cytosol. dATP:pyruvate O2-phosphotransferase (EC 2.7.1.40), encoded by gva:HMPREF0424_0607.
- H2O + dGTP <=> Deoxyguanosine + Triphosphate + H+ in the cytosol. dGTP triphosphohydrolase (EC 3.1.5.1), encoded by gva:HMPREF0424_1051.
- H2O + dGTP => PPi + 2 H+ + dGMP in the cytosol. 2'-Deoxyguanosine 5'-triphosphate diphosphohydrolase (EC 3.6.1.-, 3.6.1.19), encoded by gva:HMPREF0424_0340 or cst:CLOST_0588.
- dGMP + H2O => Phosphate + Deoxyguanosine in the cytosol. 2'-Deoxyguanosine 5'-monophosphate phosphohydrolase (EC 3.1.3.5), encoded by hip:CGSHiEE_04680 or bana:BARAN1_0251.
- ATP + H+ + dGMP <=> ADP + dGDP in the cytosol. Dgmp Phosphotransferase (EC 2.7.4.12, 2.7.4.8), encoded by gva:HMPREF0424_0915.
- GDP + trdrd <=> dGDP + H2O + trdox in the cytosol. 2'-Deoxyguanosine 5'-diphosphate:oxidized-thioredoxin (EC 1.17.4.1), encoded by jpo:G7058_09485 or gva:HMPREF0424_0176 or kcr:Kcr_0134 or gva:HMPREF0424_0177.
- ADP + trdrd <=> dADP + H2O + trdox in the cytosol. 2'-Deoxyadenosine 5'-diphosphate:oxidized-thioredoxin (EC 1.17.4.1), encoded by jpo:G7058_09485 or gva:HMPREF0424_0176 or kcr:Kcr_0134 or gva:HMPREF0424_0177.
- dAMP + ATP + H+ <=> ADP + dADP in the cytosol. Atp:Damp Phosphotransferase (EC 2.7.4.11, 2.7.4.3), encoded by gva:HMPREF0424_0272.
- PPi => dGTP in the cytosol. Deoxyguanosine 5'-Triphosphate:Dna Deoxynucleotidyltransferase (Dna-Directed) (EC 2.7.7.7), encoded by gva:HMPREF0424_0468 or brm:Bmur_2247 or gva:HMPREF0424_0044 or sphd:HY78_02190 or sti:Sthe_0940 or hho:HydHO_0530 or gva:HMPREF0424_1114 or gva:HMPREF0424_1271 or gva:HMPREF0424_0617 or gva:HMPREF0424_0126 or gva:HMPREF0424_0941.
- PPi => ATP in the cytosol. AMP polynucleotidylexotransferase (EC 2.7.7.19, 2.7.7.48, 2.7.7.6), encoded by gva:HMPREF0424_0914 or gva:HMPREF0424_1168 or gva:HMPREF0424_1169 or gva:HMPREF0424_0277.
- PPi => GTP in the cytosol. Gtp:Rna Guanylyltransferase (Dna-Directed) (EC 2.7.7.48, 2.7.7.6), encoded by gva:HMPREF0424_0914 or gva:HMPREF0424_1168 or gva:HMPREF0424_1169 or gva:HMPREF0424_0277.
- 5-Amino-4-imidazolecarboxyamide + PRPP => AICAR + PPi + H+ in the cytosol. 1-(5'-Phosphoribosyl)-5-Amino-4-Imidazolecarboxamide:Pyrophosphate Phosphoribosyltransferase (EC 2.4.2.7), encoded by gva:HMPREF0424_0834 or syf:Synpcc7942_2454.
- SAICAR <=> Fumarate + AICAR in the cytosol. 6-N-(1,2-Dicarboxyethyl)Amp Amp-Lyase (EC 4.3.2.2), encoded by gva:HMPREF0424_0707.
- Adenylosuccinate <=> AMP + Fumarate in the cytosol. 6-N-(1,2-dicarboxyethyl)AMP AMP-lyase (EC 4.3.2.2), encoded by gva:HMPREF0424_0707.
- 10-Formyltetrahydrofolate + AICAR <=> FAICAR + Tetrahydrofolate in the cytosol. 10-Formyltetrahydrofolate:5'-phosphoribosyl-5-amino-4- (EC 2.1.2.3), encoded by gva:HMPREF0424_0832.
- 10-Formyltetrahydrofolate + GAR <=> H+ + Tetrahydrofolate + N-Formyl-GAR in the cytosol. Phosphoribosylglycinamide Formyltransferase (EC 2.1.2.2), encoded by gva:HMPREF0424_1029.
- H2O + ATP + L-Glutamine + N-Formyl-GAR => ADP + Phosphate + L-Glutamate + H+ + 5'-Phosphoribosylformylglycinamidine in the cytosol. Phosphoribosylformylglycinamidine Synthase (EC 6.3.5.3), encoded by gva:HMPREF0424_1031.
- 5'-Phosphoribosylformylglycinamidine + ATP <=> ADP + Phosphate + H+ + AIR in the cytosol. Phosphoribosylformylglycinamidine Cyclo-Ligase (EC 6.3.3.1), encoded by gva:HMPREF0424_1033 or bpro:PMF13cell1_05378 or clt:CM240_2724 or ruk:A4V00_16220.
- AIR + ATP + H2CO3 => 5-phosphoribosyl-5-carboxyaminoimidazole + ADP + Phosphate + 2 H+ in the cytosol. 5-Amino-1-(5-Phospho-D-Ribosyl)Imidazole:Carbon-Dioxide Ligase (Adp-Forming) (EC 6.3.4.18), encoded by gva:HMPREF0424_1039.
- FAICAR => H2O + IMP in the cytosol. IMP 1,2-hydrolase (decyclizing) (EC 2.1.2.3, 3.5.4.10), encoded by gva:HMPREF0424_0832.
- GTP + L-Aspartate + IMP => GDP + Adenylosuccinate + Phosphate + 2 H+ in the cytosol. ADENYLOSUCCINATE-SYNTHASE-RXN (EC 6.3.4.4), encoded by gva:HMPREF0424_0115.
- H2O + NAD + IMP <=> NADH + H+ + XMP in the cytosol. IMP dehydrogenase (EC 1.1.1.205), encoded by gva:HMPREF0424_1082 or gva:HMPREF0424_0814.
- H2O + XMP => Phosphate + Xanthosine in the cytosol. Xanthosine 5'-Phosphate Phosphohydrolase (EC 3.1.3.5), encoded by hip:CGSHiEE_04680 or bana:BARAN1_0251.
- Xanthosine + H2O <=> D-Ribose + XAN in the cytosol. RXN0-363 (EC 3.2.2.1, 3.2.2.8), encoded by gva:HMPREF0424_0577 or gva:HMPREF0424_1044 or gva:HMPREF0424_0319.
- XAN + PRPP => XMP + PPi + H+ in the cytosol. Xmp:Pyrophosphate Phosphoribosyltransferase (EC 2.4.2.22, 2.4.2.8), encoded by gva:HMPREF0424_1133 or gva:HMPREF0424_0364.
- ATP + NH3 + XMP => PPi + AMP + 3 H+ + GMP in the cytosol. Gmp Synthetase (EC 6.3.4.1, 6.3.5.2), encoded by gva:HMPREF0424_0626.
- H2O + GMP <=> Phosphate + Guanosine in the cytosol. 5'-AMP nucleotidase (EC 3.1.3.5), encoded by hip:CGSHiEE_04680 or bana:BARAN1_0251.
- Guanosine + H2O <=> Guanine + beta-D-Ribofuranose in the cytosol. Guanosine ribohydrolase (EC 3.2.2.1), encoded by gva:HMPREF0424_0577 or gva:HMPREF0424_1044 or gva:HMPREF0424_0319.
- Guanine + PRPP => GMP + PPi + H+ in the cytosol. Diphosphate 5-Phospho-Alpha-D-Ribosyltransferase (EC 2.4.2.22, 2.4.2.7, 2.4.2.8), encoded by gva:HMPREF0424_1133 or gva:HMPREF0424_0834 or syf:Synpcc7942_2454 or gva:HMPREF0424_0364.
- ATP + H+ + GMP <=> ADP + GDP in the cytosol. Guanylate Kinase (EC 2.7.4.8), encoded by gva:HMPREF0424_0915.
- H2O + H+ + Guanine => NH3 + XAN in the cytosol. Guanine Deaminase (EC 3.5.4.3), encoded by rru:Rru_A0650.
- Inosine + H2O <=> HYXN + beta-D-Ribofuranose in the cytosol. Inosinase (EC 3.2.2.1, 3.2.2.2), encoded by gva:HMPREF0424_0577 or gva:HMPREF0424_1044 or gva:HMPREF0424_0319.
- HYXN + PRPP => IMP + PPi + H+ in the cytosol. Hypoxanthine Phosphoribosyltransferase (EC 2.4.2.8), encoded by gva:HMPREF0424_1133.
- H2O + IMP <=> Phosphate + Inosine in the cytosol. 5'-AMP nucleotidase (EC 3.1.3.5, 3.1.3.99), encoded by hip:CGSHiEE_04680 or bana:BARAN1_0251.
- Adenosine + H2O <=> Adenine + beta-D-Ribofuranose in the cytosol. N-Ribosyladenine Ribohydrolase (EC 3.2.2.1, 3.2.2.7), encoded by gva:HMPREF0424_0577 or gva:HMPREF0424_1044 or gva:HMPREF0424_0319.
- Adenine + PRPP => PPi + AMP + H+ in the cytosol. ADENPRIBOSYLTRAN-RXN (EC 2.4.2.7, 2.4.2.8), encoded by gva:HMPREF0424_1133 or gva:HMPREF0424_0834 or syf:Synpcc7942_2454.
- H2O + AMP <=> alpha-D-Ribose 5-phosphate + Adenine in the cytosol. Amp Phosphoribohydrolase (EC 3.2.2.4), encoded by xpo:XPG1_2741.
- H2O + ATP + L-Glutamine + XMP => PPi + AMP + L-Glutamate + 3 H+ + GMP in the cytosol. GMP synthase (EC 6.3.5.2), encoded by gva:HMPREF0424_0626.
- APS + PPi => ATP + Sulfate in the cytosol. Sulfate Adenylyltransferase (EC 2.7.7.4), encoded by abq:ABAZ39_06030 or rpe:RPE_1761 or azt:TSH58p_03810 or pmob:HG718_01310 or pcay:FRD00_13355.
- ATP + APS <=> 3-phosphoadenylylsulfate + ADP + H+ in the cytosol. Adenylylsulfate Kinase (EC 2.7.1.25), encoded by abq:ABAZ39_06030 or rpe:RPE_1761 or azt:TSH58p_03810 or pmob:HG718_01310 or pcay:FRD00_13355.
- ATP + GTP <=> AMP + 2 H+ + Guanosine 5'-triphosphate,3'-diphosphate in the cytosol. Gtp Diphosphokinase (EC 2.7.6.5), encoded by gva:HMPREF0424_0704 or gvh:HMPREF9231_0300 or gva:HMPREF0424_1091.
- Guanosine 5'-triphosphate,3'-diphosphate + H2O => Guanosine 3',5'-bis(diphosphate) + Phosphate + H+ in the cytosol. Guanosine-5'-Triphosphate,3'-Diphosphate Pyrophosphatase (EC 3.6.1.11, 3.6.1.40), encoded by gva:HMPREF0424_0667.
- H2O + Guanosine 3',5'-bis(diphosphate) => PPi + GDP in the cytosol. Guanosine-3',5'-bis(diphosphate) 3'-pyrophosphohydrolase (EC 3.1.7.2), encoded by gva:HMPREF0424_0704.
- ATP + AMP + H+ <=> 2 ADP in the cytosol. Adenylokinase (EC 2.7.4.3), encoded by gva:HMPREF0424_0272.
- ATP => cAMP + PPi + H+ in the cytosol. Adenylate Cyclase, Nucleus (EC 4.6.1.1), encoded by ter:Tery_3412 or lfs:HFV01_24045 or arp:NIES39_A07050 or aba:Acid345_2395.
- GTP => cGMP + PPi + H+ in the cytosol. Guanylate Cyclase, Nucleus (EC 4.6.1.1, 4.6.1.2), encoded by ter:Tery_3412 or lfs:HFV01_24045 or arp:NIES39_A07050 or aba:Acid345_2395.
- XppppX + H2O => XTP + H+ + XMP in the cytosol. P1,P4-Bis(5'-nucleosyl)-tetraphosphate nucleotidohydrolase (EC 3.6.1.17), encoded by pas:Pars_2202.
- XTP + H2O => PPi + 2 H+ + XMP in the cytosol. XTP pyrophosphohydrolase (EC 3.6.1.-, 3.6.1.19, 3.6.1.66), encoded by gva:HMPREF0424_0340 or cst:CLOST_0588.
- GppppG + H2O => GTP + H+ + GMP in the cytosol. Bis(5'-Nucleosyl)-Tetraphosphatase (Asymmetrical) (EC 3.6.1.17), encoded by pas:Pars_2202.
- H2O + L-Glutamine + PRPP => PPi + L-Glutamate + H+ + 5-Phosphoribosylamine in the cytosol. Glutamine Ribosylpyrophosphate 5-Phosphate Amidotransferase (EC 2.4.2.14), encoded by gva:HMPREF0424_1032.
- Glycine + 5-Phosphoribosylamine + ATP => GAR + ADP + Phosphate + H+ in the cytosol. Phosphoribosylglycinamide Synthetase (EC 6.3.4.13), encoded by gva:HMPREF0424_1034.
- H2O + AMP => Phosphate + Adenosine in the cytosol. 5'-Nucleotidase (EC 3.1.3.5), encoded by hip:CGSHiEE_04680 or bana:BARAN1_0251.
- dITP + H2O => dIMP + PPi + 2 H+ in the cytosol. 2'-Deoxyinosine-5'-triphosphate pyrophosphohydrolase (EC 3.6.1.-, 3.6.1.19), encoded by gva:HMPREF0424_0340 or cst:CLOST_0588.
- H2O + GTP => PPi + 2 H+ + GMP in the cytosol. GTP diphosphohydrolase (diphosphate-forming) (EC 3.6.1.19, 3.6.1.8), encoded by gva:HMPREF0424_0340 or cst:CLOST_0588.
- ITP + H2O => PPi + 2 H+ + IMP in the cytosol. Inosine 5'-triphosphate pyrophosphohydrolase (EC 3.6.1.-, 3.6.1.19, 3.6.1.8), encoded by gva:HMPREF0424_0340 or cst:CLOST_0588.
- ATP + APS => Sulfate + H+ + AppppA in the cytosol. APS:ATP adenylyltransferase (EC 2.7.7.53), encoded by marm:YQ22_15820.
- AppppA + H2O <=> ATP + AMP + H+ in the cytosol. P1,P4-Bis(5'-Adenosyl)-Tetraphosphate Adenylohydrolase (EC 3.6.1.17, 3.6.1.61), encoded by pas:Pars_2202.
- ATP + ADP => Phosphate + H+ + AppppA in the cytosol. ADP:ATP adenylyltransferase (EC 2.7.7.53), encoded by marm:YQ22_15820.
- Phosphate => GDP in the cytosol. Polyribonucleotide:Phosphate Guanylyltransferase (EC 2.7.7.8), encoded by gva:HMPREF0424_0213.
- Phosphate => ADP in the cytosol. Polyribonucleotide:Phosphate Adenylyltransferase (EC 2.7.7.8), encoded by gva:HMPREF0424_0213.
- (S)-(+)-allantoin + H2O => Allantoate + H+ in the cytosol. Allantoinase (EC 3.5.2.5), encoded by gva:HMPREF0424_0775.
- H2O + 2 H+ + Allantoate <=> Ureidoglycine + CO2 + NH3 in the cytosol. Allantoate deiminase (EC 3.5.3.9), encoded by gva:HMPREF0424_0773.
- 5'-Phosphoribosyl-4-carboxy-5-aminoimidazole + ATP + L-Aspartate => ADP + Phosphate + 2 H+ + SAICAR in the cytosol. Phosphoribosylaminoimidazole-Succinocarboxamide Synthetase (EC 6.3.2.6), encoded by gva:HMPREF0424_1030.
- 5'-Phosphoribosyl-4-carboxy-5-aminoimidazole => H+ + 5-phosphoribosyl-5-carboxyaminoimidazole in the cytosol. 5-carboxyamino-1-(5-phospho-D-ribosyl)imidazole carboxymutase (EC 5.4.99.18), encoded by gva:HMPREF0424_1038.
- H2O + dAMP => Deoxyadenosine + Phosphate in the cytosol. 2'-Deoxyadenosine 5'-monophosphate phosphohydrolase (EC 3.1.3.5), encoded by hip:CGSHiEE_04680 or bana:BARAN1_0251.
- ATP + Deoxyadenosine <=> ADP + H+ + dAMP in the cytosol. ATP:deoxyadenosine 5'-phosphotransferase (EC 2.7.1.76), no gene assigned.